iIA409_Ca_W_Cu (mkulyashov/20ZR_CS_GSM_model_mSystems), a genome-scale metabolic model of an organism or community that the file does not name: subsystems with one or two reactions
The model file names no subsystems; reactions are grouped by the subsystem or pathway that their identifiers have in BiGG, VMH, KEGG or MetaCyc, so a group may be only a fragment of its pathway.

Pyruvate metabolism
- ADP + acetylphosphate -> ATP + acetate in the cytosol. acetate kinase (EC 2.7.2.1, 2.7.2.15), encoded by MEALZ_2853.
- coenzyme A + acetylphosphate <-> phosphate + acetyl-CoA in the cytosol. phosphotransacetylase (EC 2.3.1.8), encoded by MEALZ_2342.

Methane metabolism
- NAD+ + formate -> NADH + CO2 in the cytosol. formate dehydrogenase (EC 1.2.1.2), encoded by (MEALZ_0215 and MEALZ_0216 and MEALZ_0217) or (MEALZ_1882 and MEALZ_1883). Closed in the default model.

Central Metabolism
- H+ + AMP + diphosphate + phosphoenolpyruvate -> phosphate + ATP + pyruvate in the cytosol. pyruvate phosphate dikinase (EC 2.7.9.1), encoded by MEALZ_1703. Closed in the default model.

Glutamate metabolism;Nitrogen metabolism
- 2 H+ + NADPH + ammonia + 2-oxoglutarate -> H2O + NADP+ + L-glutamate in the cytosol. glutamate synthase (EC 1.4.1.14), encoded by MEALZ_2968.

Glycine, serine and threonine metabolism;Lysine biosynthesis
- H+ + NADPH + L-aspartyl-4-phosphate -> phosphate + NADP+ + L-aspartate-semialdehyde in the cytosol. aspartate-semialdehyde dehydrogenase (EC 1.2.1.11), encoded by MEALZ_3526.
- H+ + NADH + L-aspartate-semialdehyde -> NAD+ + L-homoserine in the cytosol. homoserine dehydrogenase (EC 1.1.1.3), encoded by MEALZ_1561.

Amino Acid Metabolism
- L-glutamate + N-acetyl-L-ornithine -> N-acetyl-L-glutamate + L-ornithine in the cytosol. ornithine transacetylase (EC 2.3.1.35), encoded by MEALZ_0461.
- H2O + acetyl-CoA + 2-oxoglutarate -> H+ + coenzyme A + (R)-homocitrate in the cytosol. homocitrate synthase, encoded by MEALZ_1360 or MEALZ_3024.

Pyrimidine metabolism
- H+ + N-carbamoyl-L-aspartate -> H2O + dihydro-L-orotate in the cytosol. dihydroorotase (EC 3.5.2.3), encoded by MEALZ_2237 or MEALZ_3887.

Biosynthesis of unsaturated fatty acids
- acetyl-CoA + a malonyl-[acp] -> coenzyme A + CO2 + an acetoacetyl-[acp] in the cytosol. 3-oxoacyl-coa synthase (EC 2.3.1.199), encoded by MEALZ_2025 or MEALZ_2029 or MEALZ_2623.

Glycerophospholipid metabolism
- palmitoyl-CoA + sn-glycerol-3-phosphate -> coenzyme A + 1-palmitoylglycerol 3-phosphate in the cytosol. glycerol 3 phosphate o acyltransferase (n-C16:0) (EC 2.3.1.15), no gene assigned.

Starch and sucrose metabolism
- ATP + beta-D-fructofuranose <-> H+ + ADP + D-fructose 6-phosphate in the cytosol. atp:d-fructose 6-phosphotransferase (EC 2.7.1.1, 2.7.1.4), encoded by MEALZ_0616.

Photosynthesis
- 3 H+ + NADPH + 2 an oxidized ferredoxin -> NADP+ + 2 a reduced ferredoxin in the cytosol. ferredoxin-nadp+ reductase (EC 1.18.1.2), encoded by MEALZ_3933.

Cholesterol metabolism
- isopentenyl diphosphate + geranyl diphosphate -> diphosphate + (2E,6E)-farnesyl diphosphate in the cytosol. farnesyltranstransferase (EC 2.5.1.29), encoded by MEALZ_3090.
- oxygen + H+ + NADPH + squalene -> H2O + NADP+ + (3S)-2,3-epoxy-2,3-dihydrosqualene in the cytosol. squalene monooxygenase (EC 1.14.13.132, 1.14.14.17, 1.14.99.7), encoded by MEALZ_0767.

Sterol Metabolism
- H+ + NADH + 2 (2E,6E)-farnesyl diphosphate -> NAD+ + 2 diphosphate + squalene in the cytosol. squalene synthase (EC 2.5.1.21), encoded by MEALZ_3096.
- (3S)-2,3-epoxy-2,3-dihydrosqualene -> lanosterol in the cytosol. lanosterol synthase (EC 5.4.99.7), no gene assigned.

Murein Recycling
- ATP + UDP-N-acetylmuramoyl-L-alanyl-D-glutamate + meso-diaminopimelate -> H+ + ADP + phosphate + UDP-N-acetylmuramoyl-L-alanyl-D-glutamyl-meso-2,6-diaminopimelate in the cytosol. udp-n-acetylmuramoylalanyl-d-glutamate--2, 6-diaminopimelate ligase, encoded by MEALZ_3606.

Nucleotides
- H+ + ATP + sulfate -> diphosphate + adenosine 5'-phosphosulfate in the cytosol. sulfate adenylyltransferase (EC 2.7.7.4), encoded by MEALZ_2865.

Oxidative Phosphorylation
- H+ + NADPH + an oxidized thioredoxin -> NADP+ + a reduced thioredoxin in the cytosol. thioredoxin reductase (nadph) (EC 1.6.4.5, 1.8.1.9), encoded by MEALZ_0835 or MEALZ_3205.
- NAD+ + NADPH <-> NADH + NADP+ in the cytosol. nad(p) transhydrogenase (EC 1.6.1.1, 1.6.1.2, 1.6.1.3), encoded by MEALZ_2648 and MEALZ_2649.

Glutamate metabolism;Glutathione metabolism
- ATP + L-glutamate + L-cysteine -> H+ + ADP + phosphate + L-gamma-glutamylcysteine in the cytosol. glutamate--cysteine ligase (EC 6.3.2.2), encoded by MEALZ_2785.

Glutamate metabolism
- NADP+ + 2 L-glutamate <-> H+ + NADPH + 2-oxoglutarate + L-glutamine in the cytosol. glutamate synthase (nadph) (EC 1.4.1.13), encoded by MEALZ_2968.

Membrane Lipid Metabolism
- ATP + acetyl-CoA + bicarbonate -> H+ + ADP + phosphate + malonyl-CoA in the cytosol. acetyl-coa carboxylase (EC 6.4.1.2), encoded by MEALZ_1485 and MEALZ_2297 and MEALZ_3462.
- H+ + malonyl-CoA + a holo-[acyl-carrier protein] -> coenzyme A + a malonyl-[acp] in the cytosol. malonyl-coa-acp transacylase (EC 2.3.1.-, 2.3.1.0, 2.3.1.39), encoded by MEALZ_2028.

Purine metabolism (De novo)
- ATP + 5-phosphoribosyl-N-formylglycineamidine -> H+ + ADP + phosphate + 5-amino-1-(5-phospho-D-ribosyl)imidazole in the cytosol. phosphoribosylformylglycinamidine cyclo-ligase (EC 6.3.3.1), encoded by MEALZ_3417.

Amino acids and related molecules
- L-glutamate + imidazole acetol-phosphate -> 2-oxoglutarate + L-histidinol-phosphate in the cytosol. histidinol phosphate transaminase (EC 2.6.1.9), encoded by MEALZ_0635 or MEALZ_2497.

Folate biosynthesis
- 7,8-dihydro-D-neopterin -> glycolaldehyde + 6-hydroxymethyl-7,8-dihydropterin in the cytosol. dihydroneopterin aldolase, encoded by MEALZ_0086.

Lysine metabolism
- H2O + cis-homoaconitate -> homoisocitrate in the cytosol. homoaconitate hydratase, no gene assigned.
- L-glutamate + 2-oxoadipate -> 2-oxoglutarate + L-2-aminoadipate in the cytosol. aminoadipate aminotransferase (EC 2.6.1.39), no gene assigned.

Lysine biosynthesis
- NAD+ + homoisocitrate -> NADH + CO2 + 2-oxoadipate in the cytosol. homoisocitrate dehydrogenase, no gene assigned.

NAD Metabolism
- H2O + ATP + L-glutamine + nicotinate adenine dinucleotide -> H+ + NAD+ + AMP + diphosphate + L-glutamate in the cytosol. nad synthase (glutamine-hydrolysing) (EC 6.3.5.1), encoded by MEALZ_0876.

Porphyrin and chlorophyll metabolism
- 3 oxygen + protoporphyrinogen IX -> 3 hydrogen peroxide + protoporphyrin IX in the cytosol. protoporphyrinogen oxidase (EC 1.3.3.4), encoded by MEALZ_3071.

ROS Detoxification
- 2 hydrogen peroxide -> oxygen + 2 H2O in the cytosol. catalase (EC 1.11.1.21, 1.11.1.6), encoded by MEALZ_2565.

Fatty Acid Metabolism
- AMP + diphosphate + a myristoyl-[acp] -> ATP + a holo-[acyl-carrier protein] + myristate in the cytosol. long-chain-fatty-acid-acp ligase (n-C14:0) (EC 6.2.1.20), encoded by MEALZ_2830.

TCA cycle
- H2O + ATP + CO2 + pyruvate -> 2 H+ + ADP + phosphate + oxaloacetate in the cytosol. pyruvate carboxylase (EC 6.4.1.1), encoded by (MEALZ_2339 and MEALZ_2340) or (MEALZ_0543 and MEALZ_0544).

Transport, extracellular
- 2 H+ + 5 phosphate + ATP <-> 2 H2O + ADP + 3 diphosphate in the cytosol. atp synthase (EC 3.6.1.15, 3.6.1.3, 3.6.1.5), no gene assigned.

Energy Metabolism
- H+ + NADH + an oxidized electron acceptor <-> NAD+ + a reduced electron acceptor in the cytosol. nadh dehydrogenase, encoded by MEALZ_0375 or MEALZ_1287.